Arginine and proline metabolism in Francisella tularensis subsp. tularensis str. SCHU S4 substr. NR-28534
Subsystem of 1341656.4 (emmamglass/PATHGENN), a genome-scale metabolic model of Francisella tularensis subsp. tularensis str. SCHU S4 substr. NR-28534. It holds 21 reactions and 25 genes.
The model file names no subsystems; reactions are grouped by the subsystem or pathway that their identifiers have in BiGG, VMH, KEGG or MetaCyc, so a group may be only a fragment of its pathway.
Identifiers like grc:GI584_01960 are KEGG genes, often of other species, which seem to stand in for this genome's matching genes.

1. L-erythro-4-Hydroxyglutamate:2-oxoglutarate aminotransferase, EC 2.6.1.1, 2.6.1.23
   (2S,4R)-2-amino-4-hydroxypentanedioate + 2-Oxoglutarate <-> (2R)-2-hydroxy-4-oxopentanedioate + L-Glutamate  (cytosol)
   Genes: ftu:FTT_0884c or ftu:FTT_1165c

2. Amino-Acid N-Acetyltransferase, EC 2.3.1.1
   Acetyl-CoA + L-Glutamate -> N-Acetyl-L-glutamate + CoA + H+  (cytosol)
   Genes: grc:GI584_01960 or cthi:THC_0322

3. L-Ornithine:2-oxo-acid aminotransferase, EC 2.6.1.13
   2-Oxoglutarate + Ornithine <-> L-Glutamate5-semialdehyde + L-Glutamate  (cytosol)
   Genes: rain:Rai3103_11035 or gbr:Gbro_1644

4. L-Glutamate 5-semialdehyde:NAD+ oxidoreductase, EC 1.2.1.88, 1.5.1.12
   H2O + NAD + L-Glutamate5-semialdehyde <-> NADH + L-Glutamate + 2 H+  (cytosol)
   Genes: ftu:FTT_1150c

5. 4-Guanidinobutanamide amidohydrolase, EC 3.5.1.4
   4-Guanidinobutanamide + H2O -> 4-Guanidinobutanoate + NH3  (cytosol)
   Genes: vei:Veis_0353 or lagg:B0E33_10030

6. L-Ornithine Ammonia-Lyase (Cyclizing; L-Proline-Forming), EC 4.3.1.12
   Ornithine -> L-Proline + NH3  (cytosol)
   Genes: car:cauri_1343 or ftn:FTN_1444 or ftl:FTL_0578

7. 1-pyrroline-5-carboxylate reductase, EC 1.5.1.2
   NADP + L-Proline <-> 1-Pyrroline-5-carboxylate + NADPH + 2 H+  (cytosol)
   Genes: ftu:FTT_1559c

8. 1-pyrroline-5-carboxylate reductase, EC 1.5.1.2
   NAD + L-Proline <-> NADH + 2 H+ + 1-Pyrroline-5-carboxylate  (cytosol)
   Genes: ftu:FTT_1559c

9. Urea-1-carboxylate amidohydrolase, EC 3.5.1.54
   Allophanate + H2O + 3 H+ -> 2 CO2 + 2 NH3  (cytosol)
   Genes: acb:A1S_1269 or ndp:E2C04_14660 or rru:Rru_A1505

10. Ornithine Decarboxylase, EC 4.1.1.17
   Ornithine + H+ -> CO2 + Putrescine  (cytosol)
   Genes: nsh:GXM_10276

11. Acetyl-Coa:Putrescine N-Acetyltransferase, EC 2.3.1.57
   Acetyl-CoA + Putrescine -> N-Acetylputrescine + CoA + H+  (cytosol)
   Genes: gsk:KN400_1880 or lwi:UE46_02515

12. HPROa, EC 1.5.1.2
   trans-4-Hydroxy-L-proline + NAD <-> 3-Hydroxy-L-1-pyrroline-5-carboxylate + NADH + 2 H+  (cytosol)
   Genes: ftu:FTT_1559c

13. L-hydroxyproline dehydrogenase (NADP), EC 1.5.1.2
   NADP + trans-4-Hydroxy-L-proline <-> NADPH + 2 H+ + 3-Hydroxy-L-1-pyrroline-5-carboxylate  (cytosol)
   Genes: ftu:FTT_1559c

14. N4-Acetylaminobutanal:NAD+ oxidoreductase, EC 1.2.1.3
   N4-Acetylaminobutanal + H2O + NAD <-> 4-Acetamidobutanoate + NADH + 2 H+  (cytosol)
   Genes: ftu:FTT_0552

15. 4-Aminobutyraldehyde:NAD+ oxidoreductase, EC 1.2.1.3
   4-Aminobutanal + H2O + NADP <-> NADPH + 2 H+ + GABA  (cytosol)
   Genes: ftu:FTT_0552

16. 1-pyrroline dehydrogenase, EC 1.2.1.-, 1.2.1.19, 1.2.1.3
   H2O + NAD + 4-Aminobutanal <-> NADH + 2 H+ + GABA  (cytosol)
   Genes: ftu:FTT_0552

17. ARGDC, EC 4.1.1.19
   L-Arginine + H+ <-> Agmatine + CO2  (cytosol)
   Genes: ftu:FTT_0432 or ftl:FTL_0501

18. AGMATINE-DEIMINASE-RXN, EC 3.5.3.12
   H2O + Agmatine -> NH3 + N-Carbamoylputrescine  (cytosol)
   Genes: ftu:FTT_0434

19. N-Carbamoylputrescine amidohydrolase, EC 3.5.1.53
   N-Carbamoylputrescine + H2O + 2 H+ -> CO2 + NH3 + Putrescine  (cytosol)
   Genes: ftu:FTT_0435

20. L-erythro-4-Hydroxyglutamate:NAD+ oxidoreductase, EC 1.5.1.12, 1.5.99.8
   4-Hydroxy-L-glutamate + NADH + 2 H+ <-> L-4-Hydroxyglutamatesemialdehyde + H2O + NAD  (cytosol)
   Genes: ftu:FTT_1150c

21. rxn05124, EC 1.4.3.-, 1.4.3.M3
   gamma-L-Glutamylputrescine + H2O + O2 -> gamma-glutamyl-gamma-butyraldehyde + NH3 + H2O2  (cytosol)
   Genes: bac:BamMC406_5161

Genes: ftu:FTT_0884c, ftu:FTT_1165c, vei:Veis_0353, lagg:B0E33_10030, gsk:KN400_1880, lwi:UE46_02515, grc:GI584_01960, cthi:THC_0322, car:cauri_1343, ftn:FTN_1444, ftl:FTL_0578, acb:A1S_1269, ndp:E2C04_14660, rru:Rru_A1505, nsh:GXM_10276, rain:Rai3103_11035, gbr:Gbro_1644, ftu:FTT_0435, ftu:FTT_1559c, ftu:FTT_0552, ftu:FTT_0432, ftl:FTL_0501, ftu:FTT_1150c, ftu:FTT_0434, bac:BamMC406_5161